Lactobacillus plantarum strain DSM 20246 (Tjmoutinho/Lactobacillus): Streptomycin biosynthesis
Organism: Lactiplantibacillus plantarum
3 reactions and 4 genes.
The model file names no subsystems; reactions are grouped by the subsystem or pathway that their identifiers have in BiGG, VMH, KEGG or MetaCyc, so a group may be only a fragment of its pathway.

reaction | equation | compartment | EC | gene rule | PMID
1D-myo-Inositol 3-phosphate phosphohydrolase | H2O + Inositol 3-phosphate -> Phosphate + L-Inositol | cytosol | 3.1.3.25 | 1590_._346_._peg_._622 | -
ATP:streptomycin 6-phosphotransferase | ATP + Streptomycin <-> ADP + Streptomycin 6-phosphate | cytosol | 2.7.1.72 | 1590_._346_._peg_._1465 or 1590_._346_._peg_._3055 | -
ATP:D-glucose 6-phosphotransferase | ATP + D-Glucose <-> ADP + H+ + D-glucose-6-phosphate | cytosol | 2.7.1.1, 2.7.1.2 | 1590_._346_._peg_._112 | -

Genes: 1590_._346_._peg_._622, 1590_._346_._peg_._1465, 1590_._346_._peg_._3055, 1590_._346_._peg_._112